SRR9220777.asm1 (Gibbons-Lab/2021_microbiome_course_data): Transport
Organism: an organism or community that the file does not name
153 reactions and 125 genes.
The model file names no subsystems; reactions are grouped by the subsystem or pathway that their identifiers have in BiGG, VMH, KEGG or MetaCyc, so a group may be only a fragment of its pathway.

reaction | equation | compartment | EC | gene rule | PMID
3MBAt6: 3 methylbutanoic acid transport H symport | 3 methylbutanoic acid [cytosol] + H+ [cytosol] <-> 3 methylbutanoic acid [extracellular space] + H+ [extracellular space] | several | - | - | -
4HBAt: MNXR68734 | 4-Hydroxy-benzyl alcohol [extracellular space] <-> 4-Hydroxy-benzyl alcohol [cytosol] | several | - | - | -
4HPRO_LT_Et: Trans-4-Hydroxy-L-proline transport (transport mechanism unknown - evidence from biolog data) | Trans 4 Hydroxy L proline [extracellular space] <-> Trans 4 Hydroxy L proline [cytosol] | several | - | - | -
ABTt_1: L arabinitol transport via passive diffusion | L Arabinitol [extracellular space] <-> L Arabinitol [cytosol] | several | - | - | -
ACAC_Et: Acetoacetate transport (transport mechanism unknown - evidence from biolog data) | Acetoacetate [extracellular space] <-> Acetoacetate [cytosol] | several | - | - | -
ACGApts: N-Acetyl-D-glucosamine transport via PEP:Pyr PTS | N-Acetyl-D-glucosamine [extracellular space] + Phosphoenolpyruvate [cytosol] -> N-Acetyl-D-glucosamine 6-phosphate [cytosol] + Pyruvate [cytosol] | several | - | k141_21_103 or k141_21_297 or (k141_21_103 and k141_21_297) | -
GALpts: Galactose transport via PTS | D-Galactose [extracellular space] + Phosphoenolpyruvate [cytosol] <-> D-Galactose 6-phosphate [cytosol] + Pyruvate [cytosol] | several | - | k141_21_297 | -
ALAabc: L-alanine transport via ABC system | L-Alanine [extracellular space] + ATP [cytosol] + H2O [cytosol] -> ADP [cytosol] + L-Alanine [cytosol] + H+ [cytosol] + Phosphate [cytosol] | several | - | k141_15_186 or k141_15_300 or k141_15_417 or k141_15_418 or k141_1_6 or (k141_21_18 and k141_21_19 and k141_21_20 and k141_21_21) | -
ARBT6Pt | Arbutin 6-phosphate [extracellular space] <-> Arbutin 6-phosphate [cytosol] | several | - | - | -
ARBTpts: Arbutin transport via PEPPyr PTS | Arbutin [extracellular space] + Phosphoenolpyruvate [cytosol] -> Arbutin 6-phosphate [cytosol] + Pyruvate [cytosol] | several | - | k141_21_297 or (k141_21_103 and k141_21_297) | -
ARBabc: L-arabinose transport via ABC system | L-Arabinose [extracellular space] + ATP [cytosol] + H2O [cytosol] -> ADP [cytosol] + L-Arabinose [cytosol] + H+ [cytosol] + Phosphate [cytosol] | several | 3.6.3.17 | k141_17_39 and k141_20_171 and k141_2_8 | -
ARBt2r: L-arabinose transport via proton symport | L-Arabinose [extracellular space] + H+ [extracellular space] -> L-Arabinose [cytosol] + H+ [cytosol] | several | - | k141_20_171 or k141_21_86 | -
ASCBpts: L-ascorbate transport via PEP:Pyr PTS | L-Ascorbate [extracellular space] + Phosphoenolpyruvate [cytosol] -> L-ascorbate-6-phosphate [cytosol] + Pyruvate [cytosol] | several | - | k141_21_297 | -
ASPabc: L-aspartate transport via ABC system | L-Aspartate [extracellular space] + ATP [cytosol] + H2O [cytosol] -> ADP [cytosol] + L-Aspartate [cytosol] + H+ [cytosol] + Phosphate [cytosol] | several | 3.6.3.21 | k141_15_186 or k141_15_300 or k141_15_416 or k141_15_417 or k141_15_418 or k141_1_6 or (k141_15_417 and k141_15_418) | -
BALAt2r: Beta Alanine transport in via proton symport | Beta-Alanine [extracellular space] + H+ [extracellular space] -> Beta-Alanine [cytosol] + H+ [cytosol] | several | - | k141_11_11 | -
BTDt_RR: R R  butanediol transport | R R 2 3 Butanediol [cytosol] <-> R R 2 3 Butanediol [extracellular space] | several | - | - | -
BTNt: Biotin ABC transporter | ATP [cytosol] + Biotin [extracellular space] + H2O [cytosol] -> ADP [cytosol] + Biotin [cytosol] + H+ [cytosol] + Phosphate [cytosol] | several | - | k141_12_74 | -
BZALt: Benzaldehyde transport | Benzaldehyde [cytosol] <-> Benzaldehyde [extracellular space] | several | - | - | -
CA2abc1: Calcium efflux  via ABC system | ATP [cytosol] + Calcium [cytosol] + H2O [cytosol] -> ADP [cytosol] + Calcium [extracellular space] + H+ [cytosol] + Phosphate [cytosol] | several | 3.6.3.8 | k141_13_2 | -
CD2abc1: Cadmium transport out via ABC system | ATP [cytosol] + Cadmium [cytosol] + H2O [cytosol] -> ADP [cytosol] + Cadmium [extracellular space] + H+ [cytosol] + Phosphate [cytosol] | several | 3.6.3.3, 3.6.3.46 | k141_18_7 or k141_20_53 | -
CHLabc: Choline transport via ABC system | ATP [cytosol] + Choline [extracellular space] + H2O [cytosol] -> ADP [cytosol] + Choline [cytosol] + H+ [cytosol] + Phosphate [cytosol] | several | - | k141_14_25 or k141_15_146 | -
CRESOLtex: Cresol transport via diffusion | 4-Cresol [cytosol] -> 4-Cresol [extracellular space] | several | - | - | -
CSNt2: Cytosine transport in via proton symport | Cytosine [extracellular space] + H+ [extracellular space] -> Cytosine [cytosol] + H+ [cytosol] | several | - | k141_21_97 | -
CYSabc: L-cysteine transport via ABC system | ATP [cytosol] + L-Cysteine [extracellular space] + H2O [cytosol] -> ADP [cytosol] + L-Cysteine [cytosol] + H+ [cytosol] + Phosphate [cytosol] | several | 3.6.3.21 | k141_15_186 or k141_15_300 or k141_15_417 or k141_15_418 or k141_1_6 or (k141_15_300 and k141_15_301 and k141_15_302) | -
Clt: Major Facilitator(MFS) TCDB:2.A.1.14.6 | Chloride [extracellular space] <-> Chloride [cytosol] | several | - | - | -
DALAt2r: D-alanine transport via proton symport | D-Alanine [extracellular space] + H+ [extracellular space] -> D-Alanine [cytosol] + H+ [cytosol] | several | - | k141_20_78 or k141_20_86 | -
DEXTRINt2: Dextrin transport in via proton symport | Dextrin [extracellular space] + H+ [extracellular space] -> Dextrin [cytosol] + H+ [cytosol] | several | - | - | -
DIPEPabc1: Dipeptide transport via ABC system  ala asp | Ala L asp L [extracellular space] + ATP [cytosol] + H2O [cytosol] -> ADP [cytosol] + Ala L asp L [cytosol] + H+ [cytosol] + Phosphate [cytosol] | several | - | k141_14_42 and k141_14_68 | -
DIPEPabc10: Dipeptide transport via ABC system  gly glu | ATP [cytosol] + Gly glu L [extracellular space] + H2O [cytosol] -> ADP [cytosol] + Gly glu L [cytosol] + H+ [cytosol] + Phosphate [cytosol] | several | - | k141_14_42 and k141_14_68 | -
DIPEPabc12: Dipeptide transport via ABC system  met ala | ATP [cytosol] + H2O [cytosol] + Met L ala L C8H16N2O3S [extracellular space] -> ADP [cytosol] + H+ [cytosol] + Met L ala L C8H16N2O3S [cytosol] + Phosphate [cytosol] | several | - | k141_14_42 and k141_14_68 | -
DIPEPabc13: Dipeptide transport via ABC system  gly asp | ATP [cytosol] + Gly asp L [extracellular space] + H2O [cytosol] -> ADP [cytosol] + Gly asp L [cytosol] + H+ [cytosol] + Phosphate [cytosol] | several | - | k141_14_42 and k141_14_68 | -
DIPEPabc14: Dipeptide transport via ABC system  gly pro L | ATP [cytosol] + Gly pro L C7H12N2O3 [extracellular space] + H2O [cytosol] -> ADP [cytosol] + Gly pro L C7H12N2O3 [cytosol] + H+ [cytosol] + Phosphate [cytosol] | several | - | k141_14_42 and k141_14_68 | -
DIPEPabc15: Dipeptide transport via ABC system  cgly | ATP [cytosol] + Cys Gly [extracellular space] + H2O [cytosol] -> ADP [cytosol] + Cys Gly [cytosol] + H+ [cytosol] + Phosphate [cytosol] | several | - | k141_14_42 and k141_14_68 | -
DIPEPabc3: Dipeptide transport via ABC system  ala glu | Ala L glu L [extracellular space] + ATP [cytosol] + H2O [cytosol] -> ADP [cytosol] + Ala L glu L [cytosol] + H+ [cytosol] + Phosphate [cytosol] | several | - | k141_14_42 and k141_14_68 | -
DIPEPabc8: Dipeptide transport via ABC system  gly asn | ATP [cytosol] + Gly asn L [extracellular space] + H2O [cytosol] -> ADP [cytosol] + Gly asn L [cytosol] + H+ [cytosol] + Phosphate [cytosol] | several | - | k141_14_42 and k141_14_68 | -
DRIBtex_1: 5-Deoxy-D-ribose transport by diffusion | 5'-deoxyribose [cytosol] -> 5'-deoxyribose [extracellular space] | several | - | - | -
DSERt2: D-serine transport via proton symport | H+ [extracellular space] + D-Serine [extracellular space] -> H+ [cytosol] + D-Serine [cytosol] | several | - | k141_20_78 or k141_20_86 | -
FE2abc: Iron (II) transport via ABC system | ATP [cytosol] + Fe2+ [extracellular space] + H2O [cytosol] -> ADP [cytosol] + Fe2+ [cytosol] + H+ [cytosol] + Phosphate [cytosol] | several | - | k141_12_22 or k141_15_313 or k141_15_374 | -
FE3abc: Iron (III) transport via ABC system | ATP [cytosol] + Iron (Fe3+) [extracellular space] + H2O [cytosol] -> ADP [cytosol] + Iron (Fe3+) [cytosol] + H+ [cytosol] + Phosphate [cytosol] | several | 3.6.3.30 | k141_14_25 or k141_15_209 or k141_21_252 or k141_21_3 or k141_23_5 | -
FE3t: Ferric iron uptake, plasma membrane | Iron (Fe3+) [extracellular space] <-> Iron (Fe3+) [cytosol] | several | - | k141_20_96 | -
FEDCabc: Iron  III  dicitrate transport via ABC system | ATP [cytosol] + 2 Citrate [extracellular space] + Iron (Fe3+) [extracellular space] + H2O [cytosol] -> ADP [cytosol] + 2 Citrate [cytosol] + Iron (Fe3+) [cytosol] + H+ [cytosol] + Phosphate [cytosol] | several | - | k141_15_313 | -
FRUpts: D-fructose transport via PEP:Pyr PTS | D-Fructose [extracellular space] + Phosphoenolpyruvate [cytosol] -> D-Fructose 1-phosphate [cytosol] + Pyruvate [cytosol] | several | - | k141_21_297 | -
GALTpts: Galactitol transport via PEP:Pyr PTS | Galactitol [extracellular space] + Phosphoenolpyruvate [cytosol] -> Galactitol 1-phosphate [cytosol] + Pyruvate [cytosol] | several | - | k141_21_297 | -
GALabc: D-galactose transport via ABC system | ATP [cytosol] + D-Galactose [extracellular space] + H2O [cytosol] -> ADP [cytosol] + D-Galactose [cytosol] + H+ [cytosol] + Phosphate [cytosol] | several | 3.6.3.17 | k141_15_406 or k141_17_48 | -
GALt2: D galactose transport in via proton symport | D-Galactose [extracellular space] + H+ [extracellular space] -> D-Galactose [cytosol] + H+ [cytosol] | several | - | k141_17_37 | -
GAMpts: D-glucosamine transport via PEP:Pyr PTS | D-Glucosamine [extracellular space] + Phosphoenolpyruvate [cytosol] -> D-Glucosamine 6-phosphate [cytosol] + Pyruvate [cytosol] | several | - | k141_21_103 or k141_21_297 | -
GLCNt2ir: D gluconate transport via proton symport | D Gluconate [extracellular space] + H+ [extracellular space] -> D Gluconate [cytosol] + H+ [cytosol] | several | - | k141_21_270 | -
GLCNt2r: D-gluconate transport via proton symport, reversible | D-Gluconate [extracellular space] + H+ [extracellular space] -> D-Gluconate [cytosol] + H+ [cytosol] | several | - | k141_21_270 | -
GLCabc: D-glucose transport via ABC system | ATP [cytosol] + D-Glucose [extracellular space] + H2O [cytosol] -> ADP [cytosol] + D-Glucose [cytosol] + H+ [cytosol] + Phosphate [cytosol] | several | 3.6.3.17 | k141_17_48 or (k141_13_11 and k141_20_126) or (k141_17_60 and k141_20_172) or (k141_13_11 and k141_17_41 and k141_17_60 and k141_20_172) | -
GLCpts: D-glucose transport via PEP:Pyr PTS | D-Glucose [extracellular space] + Phosphoenolpyruvate [cytosol] -> D-Glucose 6-phosphate [cytosol] + Pyruvate [cytosol] | several | - | k141_21_103 or k141_21_297 or (k141_21_103 and k141_21_297) | -
GLNabc: L-glutamine transport via ABC system | ATP [cytosol] + L-Glutamine [extracellular space] + H2O [cytosol] -> ADP [cytosol] + L-Glutamine [cytosol] + H+ [cytosol] + Phosphate [cytosol] | several | 3.6.3.21 | k141_15_186 or k141_15_300 or k141_15_417 or k141_15_418 or k141_15_498 or k141_1_6 or (k141_15_415 and k141_15_498) or (k141_15_417 and k141_15_418) or (k141_15_300 and k141_15_301 and k141_1_6) or (k141_15_414 and k141_15_415 and k141_15_416 and k141_15_511) or (k141_15_417 and k141_15_509 and k141_15_511 and k141_15_512) | -
GLUCAN2abc: Glucan transport via ATP transporter | ATP [cytosol] + Beta-1,3/1,4-glucan (Barley, n=6, Glc beta1->3,4 Glc) [extracellular space] + H2O [cytosol] -> ADP [cytosol] + Beta-1,3/1,4-glucan (Barley, n=6, Glc beta1->3,4 Glc) [cytosol] + H+ [cytosol] + Phosphate [cytosol] | several | - | k141_15_274 | -
GLUCANabc: Glucan transport via ATP transporter | ATP [cytosol] + Beta-1,3/1,4-glucan (Barley, n=4, Glc beta1->3,4 Glc) [extracellular space] + H2O [cytosol] -> ADP [cytosol] + Beta-1,3/1,4-glucan (Barley, n=4, Glc beta1->3,4 Glc) [cytosol] + H+ [cytosol] + Phosphate [cytosol] | several | - | k141_15_274 | -
GLUabc: L-glutamate transport via ABC system | ATP [cytosol] + L-Glutamate [extracellular space] + H2O [cytosol] -> ADP [cytosol] + L-Glutamate [cytosol] + H+ [cytosol] + Phosphate [cytosol] | several | 3.6.3.21 | k141_15_186 or k141_15_300 or k141_15_416 or k141_15_417 or k141_15_418 or k141_1_6 or (k141_15_417 and k141_15_418) | -
GLYBabc: Glycine betaine transport via ABC system | ATP [cytosol] + Glycine betaine [extracellular space] + H2O [cytosol] -> ADP [cytosol] + Glycine betaine [cytosol] + H+ [cytosol] + Phosphate [cytosol] | several | - | k141_12_68 or k141_14_25 or k141_15_146 or (k141_12_108 and k141_12_109) or (k141_12_109 and k141_12_68) | -
GLYC3Pabc: Sn-Glycerol 3-phosphate transport via ABC system | ATP [cytosol] + Glycerol 3-phosphate [extracellular space] + H2O [cytosol] -> ADP [cytosol] + Glycerol 3-phosphate [cytosol] + H+ [cytosol] + Phosphate [cytosol] | several | 3.6.3.20 | (k141_13_11 and k141_20_172 and k141_21_34) or (k141_17_10 and k141_20_124 and k141_20_172) | -
GLYabcpp: Glycine transport via ABC system | ATP [cytosol] + Glycine [periplasm] + H2O [cytosol] -> ADP [cytosol] + Glycine [cytosol] + H+ [cytosol] + Phosphate [cytosol] | several | - | (k141_15_416 and k141_15_511 and k141_1_5) or (k141_21_18 and k141_21_19 and k141_21_20 and k141_21_21) | -
GTHRDt2_1: Glutathione transport | ATP [cytosol] + Reduced glutathione [extracellular space] + H2O [cytosol] -> ADP [cytosol] + Reduced glutathione [cytosol] + H+ [cytosol] + Phosphate [cytosol] | several | - | k141_14_68 or (k141_14_40 and k141_14_68) or (k141_15_300 and k141_15_302) or (k141_15_300 and k141_15_417) or (k141_14_39 and k141_14_40 and k141_14_68) | -
H2St1: H2s transport (diffusion) | Hydrogen sulfide [cytosol] <-> Hydrogen sulfide [extracellular space] | several | - | none (spontaneous) | -
HISabc: L-histidine transport via ABC system | ATP [cytosol] + H2O [cytosol] + L-Histidine [extracellular space] -> ADP [cytosol] + H+ [cytosol] + L-Histidine [cytosol] + Phosphate [cytosol] | several | 3.6.3.21 | k141_15_186 or k141_15_300 or k141_15_413 or k141_15_417 or k141_15_418 or k141_1_6 | -
HISt2r: L histidine reversible transport via proton symport | H+ [extracellular space] + L-Histidine [extracellular space] -> H+ [cytosol] + L-Histidine [cytosol] | several | - | k141_11_11 | -
HMPPtr: Hydroxymethl pyrimidine phosphate ABC transport | 4-Amino-5-hydroxymethyl-2-methylpyrimidine [extracellular space] + ATP [cytosol] + H2O [cytosol] -> 4-Amino-5-hydroxymethyl-2-methylpyrimidine [cytosol] + ADP [cytosol] + H+ [cytosol] + Phosphate [cytosol] | several | - | k141_12_61 and k141_12_62 | -
ILEabc: L-isoleucine transport via ABC system | ATP [cytosol] + H2O [cytosol] + L-Isoleucine [extracellular space] -> ADP [cytosol] + H+ [cytosol] + L-Isoleucine [cytosol] + Phosphate [cytosol] | several | - | k141_15_186 or k141_15_300 or k141_15_417 or k141_15_418 or k141_1_6 or (k141_21_18 and k141_21_19 and k141_21_20 and k141_21_21) | -
ILEt2r: L isoleucine reversible transport via proton symport | H+ [extracellular space] + L-Isoleucine [extracellular space] -> H+ [cytosol] + L-Isoleucine [cytosol] | several | - | k141_15_349 or (k141_15_348 and k141_15_349) | -
INOST_Et: Myo-Inositol transport (transport mechanism unknown - evidence from biolog data) | Myo-Inositol [extracellular space] <-> Myo-Inositol [cytosol] | several | - | - | -
INSTabc: Inositol transport in via ABC transport | ATP [cytosol] + H2O [cytosol] + Myo-Inositol [extracellular space] -> ADP [cytosol] + H+ [cytosol] + Myo-Inositol [cytosol] + Phosphate [cytosol] | several | - | k141_13_11 and k141_17_61 | -
INSTt2: Inositol transport in via proton symport | H+ [extracellular space] + Myo-Inositol [extracellular space] -> H+ [cytosol] + Myo-Inositol [cytosol] | several | - | k141_14_49 | -
LCTSabc: Lactose transport via ABC system (import) | ATP [cytosol] + H2O [cytosol] + Lactose [extracellular space] -> ADP [cytosol] + H+ [cytosol] + Lactose [cytosol] + Phosphate [cytosol] | several | - | (k141_17_10 and k141_21_33) or (k141_17_60 and k141_20_172) | -
LEUabc: L-leucine transport via ABC system | ATP [cytosol] + H2O [cytosol] + L-Leucine [extracellular space] -> ADP [cytosol] + H+ [cytosol] + L-Leucine [cytosol] + Phosphate [cytosol] | several | - | k141_15_186 or k141_15_300 or k141_15_417 or k141_15_418 or k141_1_6 or (k141_21_18 and k141_21_19 and k141_21_20 and k141_21_21) | -
LEUt2r: L leucine reversible transport via proton symport | H+ [extracellular space] + L-Leucine [extracellular space] -> H+ [cytosol] + L-Leucine [cytosol] | several | - | k141_15_349 or k141_15_519 or (k141_15_348 and k141_15_349) | -
LIPOPBt: Lipoate transport via proton symport | H+ [extracellular space] + Lipoate [extracellular space] -> H+ [cytosol] + Lipoate [cytosol] | several | - | k141_18_41 | -
LMN2abc: Laminoribiose transport via ABC-transporter | ATP [cytosol] + H2O [cytosol] + Laminaribiose [extracellular space] -> ADP [cytosol] + H+ [cytosol] + Laminaribiose [cytosol] + Phosphate [cytosol] | several | - | k141_17_48 | -
MALTHPabc | ATP [cytosol] + H2O [cytosol] + Maltoheptaose [extracellular space] -> ADP [cytosol] + H+ [cytosol] + Maltoheptaose [cytosol] + Phosphate [cytosol] | several | - | k141_13_11 and k141_20_126 | -
MALTHXabc: Maltohexaose transport via ABC system | ATP [cytosol] + H2O [cytosol] + Maltohexaose [extracellular space] -> ADP [cytosol] + H+ [cytosol] + Maltohexaose [cytosol] + Phosphate [cytosol] | several | - | k141_13_11 and k141_17_60 and k141_20_172 | -
MALTTRabc: Maltotriose transport via ABC system | ATP [cytosol] + H2O [cytosol] + Maltotriose [extracellular space] -> ADP [cytosol] + H+ [cytosol] + Maltotriose [cytosol] + Phosphate [cytosol] | several | 3.6.3 | k141_17_48 or k141_20_172 or (k141_13_11 and k141_17_60 and k141_20_172) | -
MALTabc: Maltose transport via ABC system | ATP [cytosol] + H2O [cytosol] + Maltose [extracellular space] -> ADP [cytosol] + H+ [cytosol] + Maltose [cytosol] + Phosphate [cytosol] | several | 3.6.3.19 | k141_13_11 or k141_17_48 or k141_20_172 or (k141_13_11 and k141_20_126) or (k141_17_60 and k141_20_172) or (k141_17_77 and k141_22_7) or (k141_20_126 and k141_20_172) or (k141_20_171 and k141_20_172) or (k141_13_11 and k141_17_41 and k141_17_60 and k141_20_172) | -
MALTpts: Maltose transport via PEP:Pyr PTS | Maltose [extracellular space] + Phosphoenolpyruvate [cytosol] -> Maltose 6'-phosphate [cytosol] + Pyruvate [cytosol] | several | - | k141_21_103 or k141_21_297 or (k141_21_103 and k141_21_297) | -
MAL_D_Et: D-Malate transport (transport mechanism unknown - evidence from biolog data) | D-Malate [extracellular space] <-> D-Malate [cytosol] | several | - | - | -
MAN1Pt6: MAN1P transport inout via proton symport | H+ [extracellular space] + D-Mannose 1-phosphate [extracellular space] <-> H+ [cytosol] + D-Mannose 1-phosphate [cytosol] | several | - | - | -
MANpts: D-mannose transport via PEP:Pyr PTS | D-Mannose [extracellular space] + Phosphoenolpyruvate [cytosol] -> D-Mannose 6-phosphate [cytosol] + Pyruvate [cytosol] | several | - | k141_21_297 or (k141_21_103 and k141_21_297) | -
MELIBabc: Melibiose transport via ABC system (import) | ATP [cytosol] + H2O [cytosol] + Melibiose [extracellular space] -> ADP [cytosol] + H+ [cytosol] + Melibiose [cytosol] + Phosphate [cytosol] | several | - | k141_17_48 | -
METDabc: D-methionine transport via ABC system | ATP [cytosol] + H2O [cytosol] + D-Methionine [extracellular space] -> ADP [cytosol] + H+ [cytosol] + D-Methionine [cytosol] + Phosphate [cytosol] | several | - | (k141_12_107 and k141_12_109 and k141_15_506) or (k141_12_107 and k141_15_505 and k141_15_506) or (k141_12_109 and k141_15_506 and k141_15_507) or (k141_15_300 and k141_15_301 and k141_15_416 and k141_1_5) | -
METSRabc: L methionine R oxide transport via ABC system | ATP [cytosol] + H2O [cytosol] + L methionine R oxide [extracellular space] -> ADP [cytosol] + H+ [cytosol] + L methionine R oxide [cytosol] + Phosphate [cytosol] | several | - | (k141_12_107 and k141_12_109 and k141_15_506) or (k141_15_300 and k141_15_301 and k141_15_416 and k141_1_5) | -
METSabc: L methionine S oxide transport via ABC system | ATP [cytosol] + H2O [cytosol] + L Methionine S oxide [extracellular space] -> ADP [cytosol] + H+ [cytosol] + L Methionine S oxide [cytosol] + Phosphate [cytosol] | several | - | (k141_12_107 and k141_12_109 and k141_15_506) or (k141_15_300 and k141_15_301 and k141_15_416 and k141_1_5) | -
METabc: L-methionine transport via ABC system | ATP [cytosol] + H2O [cytosol] + L-Methionine [extracellular space] -> ADP [cytosol] + H+ [cytosol] + L-Methionine [cytosol] + Phosphate [cytosol] | several | - | k141_15_186 or k141_15_300 or k141_15_417 or k141_15_418 or k141_1_6 or (k141_12_107 and k141_12_109) or (k141_12_109 and k141_15_507) or (k141_12_107 and k141_12_109 and k141_15_506) or (k141_12_107 and k141_15_505 and k141_15_506) or (k141_12_109 and k141_15_506 and k141_15_507) or (k141_15_300 and k141_15_301 and k141_15_416 and k141_1_5) | -
MNL1P_Et: D-Mannitol 1-phosphate transport (transport mechanism unknown - evidence from biolog data) | D-Mannitol 1-phosphate [extracellular space] <-> D-Mannitol 1-phosphate [cytosol] | several | - | - | -
MNLpts: Mannitol transport via PEP:Pyr PTS | D-Mannitol [extracellular space] + Phosphoenolpyruvate [cytosol] -> D-Mannitol 1-phosphate [cytosol] + Pyruvate [cytosol] | several | - | k141_21_297 | -
MSO3abc: Methanesulfonate transport via ABC system | ATP [cytosol] + H2O [cytosol] + Methanesulfonate [extracellular space] -> ADP [cytosol] + H+ [cytosol] + Methanesulfonate [cytosol] + Phosphate [cytosol] | several | - | k141_21_46 | -
NAt3_2: Sodium proton antiporter (H:NA is 2) | 2 H+ [extracellular space] + Sodium [cytosol] -> 2 H+ [cytosol] + Sodium [extracellular space] | several | - | k141_20_80 or (k141_15_371 and k141_20_80) | -
NIabc: Nickel transport via ABC system | ATP [cytosol] + H2O [cytosol] + Nickel [extracellular space] -> ADP [cytosol] + H+ [cytosol] + Nickel [cytosol] + Phosphate [cytosol] | several | 3.6.3.24 | k141_14_70 or k141_15_506 or (k141_14_39 and k141_14_40 and k141_15_530) or (k141_15_527 and k141_15_529 and k141_15_530) | -
PHEt2r: L phenylalanine reversible transport via proton symport | H+ [extracellular space] + L-Phenylalanine [extracellular space] -> H+ [cytosol] + L-Phenylalanine [cytosol] | several | - | k141_20_86 or (k141_20_78 and k141_21_170) | -
PIabc: Phosphate transport via ABC system | ATP [cytosol] + H2O [cytosol] + Phosphate [extracellular space] -> ADP [cytosol] + H+ [cytosol] + 2 Phosphate [cytosol] | several | 3.6.3.27 | k141_21_186 or k141_21_187 or k141_21_188 or (k141_21_186 and k141_21_187) or (k141_21_186 and k141_21_188) or (k141_21_186 and k141_21_187 and k141_21_188) or (k141_21_186 and k141_21_187 and k141_21_189) or (k141_21_186 and k141_21_187 and k141_21_188 and k141_21_189) | -
PPAP_Et: Propanoyl phosphate transport (transport mechanism unknown - evidence from biolog data) | Propanoyl phosphate [extracellular space] <-> Propanoyl phosphate [cytosol] | several | - | - | -
PPIabc: Diphosphate transport in via ABC system | ATP [cytosol] + H2O [cytosol] + Diphosphate [extracellular space] -> ADP [cytosol] + H+ [cytosol] + Phosphate [cytosol] + Diphosphate [cytosol] | several | - | k141_21_186 | -
PROHISGLUtr: Tripeptide Opp3 transport | ATP [cytosol] + H2O [cytosol] + Proline-histidine-glutamine tripeptide [extracellular space] -> ADP [cytosol] + H+ [cytosol] + Phosphate [cytosol] + Proline-histidine-glutamine tripeptide [cytosol] | several | - | k141_14_38 and k141_14_39 and k141_14_40 and k141_15_526 | -
PROabc: L-proline transport via ABC system | ATP [cytosol] + H2O [cytosol] + L-Proline [extracellular space] -> ADP [cytosol] + H+ [cytosol] + Phosphate [cytosol] + L-Proline [cytosol] | several | - | k141_14_142 or k141_15_186 or k141_15_300 or k141_15_417 or k141_15_418 or k141_1_6 or (k141_12_108 and k141_12_109) or (k141_12_109 and k141_12_68) | -
PTRCabc: Putrescine transport via ABC system | ATP [cytosol] + H2O [cytosol] + Putrescine [extracellular space] -> ADP [cytosol] + H+ [cytosol] + Phosphate [cytosol] + Putrescine [cytosol] | several | 3.6.3.31 | k141_15_256 or k141_20_102 or k141_21_3 or (k141_15_387 and k141_18_63) or (k141_20_127 and k141_21_3) or (k141_13_25 and k141_18_64 and k141_21_33) | -
AGMPTRCtpp: Agmatine/putrescine antiporter (periplasm) | Agmatine [periplasm] + Putrescine [cytosol] <-> Agmatine [cytosol] + Putrescine [periplasm] | several | - | k141_20_78 | -
RIBFLVt2: Riboflavin transport in via proton symport | H+ [extracellular space] + Riboflavin C17H20N4O6 [extracellular space] -> H+ [cytosol] + Riboflavin C17H20N4O6 [cytosol] | several | - | k141_12_74 | -
RMN_Et: L-Rhamnose transport (transport mechanism unknown - evidence from biolog data) | L-Rhamnose [extracellular space] <-> L-Rhamnose [cytosol] | several | - | - | -
RMNabc: L-rhamnose transport (ATP-dependent) | ATP [cytosol] + H2O [cytosol] + L-Rhamnose [extracellular space] -> ADP [cytosol] + H+ [cytosol] + Phosphate [cytosol] + L-Rhamnose [cytosol] | several | - | k141_14_162 and k141_14_38 and k141_14_39 and k141_14_68 | -
SERGLUGLNtr: Tripeptide transport | ATP [cytosol] + H2O [cytosol] + Serine-glutamine-glycine tripeptide [extracellular space] -> ADP [cytosol] + H+ [cytosol] + Phosphate [cytosol] + Serine-glutamine-glycine tripeptide [cytosol] | several | - | k141_14_38 and k141_14_39 and k141_14_40 and k141_15_526 | -
SERabcpp: L-serine transport via ABC system (periplasm) | ATP [cytosol] + H2O [cytosol] + L-Serine [periplasm] -> ADP [cytosol] + H+ [cytosol] + Phosphate [cytosol] + L-Serine [cytosol] | several | - | k141_21_18 and k141_21_19 and k141_21_20 and k141_21_21 | -
SERt2r: L serine reversible transport via proton symport | H+ [extracellular space] + L-Serine [extracellular space] -> H+ [cytosol] + L-Serine [cytosol] | several | - | k141_20_78 or k141_20_86 | -
SKMt2 | H+ [extracellular space] + Shikimate [extracellular space] -> H+ [cytosol] + Shikimate [cytosol] | several | - | k141_20_71 | -
SMIA2abc: Siderophore Mediated Iron Acquisition: Staphyloferrin B transport via ABC | ATP [cytosol] + H2O [cytosol] + Iron bound extracellular staphyloferrin A [extracellular space] -> ADP [cytosol] + Fe2+ [cytosol] + H+ [cytosol] + Phosphate [cytosol] + Staphyloferrin A [cytosol] | several | - | k141_15_313 | -
SMIA1Eabc: Siderophore Mediated Iron Acquisition: Staphyloferrin A export | ATP [cytosol] + H2O [cytosol] + Staphyloferrin A [cytosol] -> ADP [cytosol] + H+ [cytosol] + Phosphate [cytosol] + Staphyloferrin A [extracellular space] | several | - | k141_15_313 | -
SPMDabc: Spermidine transport via ABC system | ATP [cytosol] + H2O [cytosol] + Spermidine [extracellular space] -> ADP [cytosol] + H+ [cytosol] + Phosphate [cytosol] + Spermidine [cytosol] | several | 3.6.3.31 | k141_20_127 or k141_21_3 or (k141_15_387 and k141_18_63) or (k141_13_25 and k141_18_64 and k141_21_33) | -
SUCRabcpp_syn: Sucrose ABC transporter (periplasm) | ATP [cytosol] + H2O [cytosol] + Sucrose [periplasm] -> ADP [cytosol] + H+ [cytosol] + Phosphate [cytosol] + Sucrose [cytosol] | several | - | k141_13_11 and k141_20_127 and k141_22_8 | -
SUCpts: Sucrose transport via PEP:Pyr PTS | Phosphoenolpyruvate [cytosol] + Sucrose [extracellular space] -> Pyruvate [cytosol] + Sucrose 6-phosphate [cytosol] | several | - | k141_21_103 or k141_21_297 or (k141_21_103 and k141_21_297) | -
SULabc: Sulfate transport via ABC system | ATP [cytosol] + H2O [cytosol] + Sulfate [extracellular space] -> ADP [cytosol] + H+ [cytosol] + Phosphate [cytosol] + Sulfate [cytosol] | several | 3.6.3.25 | k141_14_102 or k141_14_207 or k141_15_186 | -
St: Sulfur diffusion | Sulfur [extracellular space] <-> Sulfur [cytosol] | several | - | none (spontaneous) | -
TARTRt7: Tartrate/succinate antiporter | Succinate [cytosol] + L-tartrate [extracellular space] <-> Succinate [extracellular space] + L-tartrate [cytosol] | several | - | - | -
THMabc: Thiamine transport via ABC system | ATP [cytosol] + H2O [cytosol] + Thiamin [extracellular space] -> ADP [cytosol] + H+ [cytosol] + Phosphate [cytosol] + Thiamin [cytosol] | several | - | k141_12_61 and k141_12_62 | -
THRt2r: L threonine reversible transport via proton symport | H+ [extracellular space] + L-Threonine [extracellular space] -> H+ [cytosol] + L-Threonine [cytosol] | several | - | k141_20_86 | -
TREabc: Trehalose  transport via ABC system | ATP [cytosol] + H2O [cytosol] + Trehalose [extracellular space] -> ADP [cytosol] + H+ [cytosol] + Phosphate [cytosol] + Trehalose [cytosol] | several | - | k141_20_172 or (k141_13_11 and k141_20_126) | -
TREpts: Trehalose transport via PEP:Pyr PTS | Phosphoenolpyruvate [cytosol] + Trehalose [extracellular space] -> Pyruvate [cytosol] + Alpha,alpha'-Trehalose 6-phosphate [cytosol] | several | 2.7.1.69 | k141_21_297 or (k141_21_103 and k141_21_297) | -
TRPt2r: L tryptophan reversible transport via proton symport | H+ [extracellular space] + L-Tryptophan [extracellular space] -> H+ [cytosol] + L-Tryptophan [cytosol] | several | - | k141_20_78 or k141_20_86 | -
TSULabc: Thiosulfate transport via ABC system | ATP [cytosol] + H2O [cytosol] + Thiosulfate [extracellular space] -> ADP [cytosol] + H+ [cytosol] + Phosphate [cytosol] + Thiosulfate [cytosol] | several | 3.6.3.25 | k141_14_207 | -
TTONtex: Trithionate transport | Trithionate [extracellular space] -> Trithionate [periplasm] | several | - | - | -
TYRt2r: L tyrosine reversible transport via proton symport | H+ [extracellular space] + L-Tyrosine [extracellular space] -> H+ [cytosol] + L-Tyrosine [cytosol] | several | - | k141_20_78 or k141_20_86 | -
URATEt_1: Urate permease | H+ [extracellular space] + Urate [extracellular space] -> H+ [cytosol] + Urate [cytosol] | several | - | k141_15_214 or k141_15_279 | -
URAt2: Uracil transport in via proton symport | H+ [extracellular space] + Uracil [extracellular space] -> H+ [cytosol] + Uracil [cytosol] | several | - | k141_15_214 or k141_15_364 or k141_21_97 | -
VALabc: L-valine transport via ABC system | ATP [cytosol] + H2O [cytosol] + L-Valine [extracellular space] -> ADP [cytosol] + H+ [cytosol] + Phosphate [cytosol] + L-Valine [cytosol] | several | - | k141_15_186 or k141_15_300 or k141_15_417 or k141_15_418 or k141_1_6 or (k141_21_18 and k141_21_19 and k141_21_20 and k141_21_21) | -
VALt2r: L valine reversible transport via proton symport | H+ [extracellular space] + L-Valine [extracellular space] -> H+ [cytosol] + L-Valine [cytosol] | several | - | k141_15_349 or k141_15_519 or (k141_15_348 and k141_15_349) | -
XANt2: Xanthine transport in via proton symport | H+ [extracellular space] + Xanthine [extracellular space] -> H+ [cytosol] + Xanthine [cytosol] | several | - | k141_15_279 | -
XYL3abc: Xylotriose ABC transport | ATP [cytosol] + H2O [cytosol] + Xylotriose [extracellular space] -> ADP [cytosol] + H+ [cytosol] + Phosphate [cytosol] + Xylotriose [cytosol] | several | - | k141_15_274 | -
XYLANabc: Oligo-xylan ABC transport | ATP [cytosol] + H2O [cytosol] + Xylan (4 backbone units, 1 glcur side chain) [extracellular space] -> ADP [cytosol] + H+ [cytosol] + Phosphate [cytosol] + Xylan (4 backbone units, 1 glcur side chain) [cytosol] | several | - | k141_15_274 or (k141_14_38 and k141_14_39 and k141_14_68 and k141_15_530) | -
XYLBabc: Xylobiose ABC transport | ATP [cytosol] + H2O [cytosol] + Xylobiose [extracellular space] -> ADP [cytosol] + H+ [cytosol] + Phosphate [cytosol] + Xylobiose [cytosol] | several | - | k141_15_274 | -
XYLabc: D-xylose transport via ABC system | ATP [cytosol] + H2O [cytosol] + D-Xylose [extracellular space] -> ADP [cytosol] + H+ [cytosol] + Phosphate [cytosol] + D-Xylose [cytosol] | several | - | k141_15_274 or k141_15_405 or (k141_14_38 and k141_14_39 and k141_14_68 and k141_15_530) | -
XYLt2: D-xylose transport in via proton symport | H+ [extracellular space] + D-Xylose [extracellular space] -> H+ [cytosol] + D-Xylose [cytosol] | several | - | k141_20_171 | -
r0963: Facilitated diffusion | Folate [extracellular space] -> Folate [cytosol] | several | - | k141_12_74 | -
ACTNabc: Acetoin transport via ABC system | R Acetoin [extracellular space] + ATP [cytosol] + H2O [cytosol] -> R Acetoin [cytosol] + ADP [cytosol] + H+ [cytosol] + Phosphate [cytosol] | several | - | k141_15_384 or (k141_12_22 and k141_15_496 and k141_15_498) | -
ACTNabc1: Acetoin efflux  via ABC system | R Acetoin [cytosol] + ATP [cytosol] + H2O [cytosol] -> R Acetoin [extracellular space] + ADP [cytosol] + H+ [cytosol] + Phosphate [cytosol] | several | - | k141_12_22 and k141_15_496 and k141_15_498 | -
CD2t4: Cadminum transport out via antiport | Cadmium [cytosol] + H+ [extracellular space] + Potassium [extracellular space] -> Cadmium [extracellular space] + H+ [cytosol] + Potassium [cytosol] | several | - | k141_14_94 | -
Kt1: Potassium transport via uniport (facilitated diffusion) | Potassium [extracellular space] <-> Potassium [cytosol] | several | - | k141_12_28 | -
NH4t4: Ammonium transport out via K+ antiport | Potassium [cytosol] + Ammonium [extracellular space] -> Potassium [extracellular space] + Ammonium [cytosol] | several | - | k141_20_115 | -
ZN2t4: Zinc transport out via antiport | H+ [extracellular space] + Potassium [extracellular space] + Zinc [cytosol] -> H+ [cytosol] + Potassium [cytosol] + Zinc [extracellular space] | several | - | k141_14_94 | -
ZNabc: Zinc transport via ABC system | ATP [cytosol] + H2O [cytosol] + Zinc [extracellular space] -> ADP [cytosol] + H+ [cytosol] + Phosphate [cytosol] + Zinc [cytosol] | several | 3.6.3.5 | k141_15_209 or k141_15_313 or k141_20_53 or k141_23_5 or (k141_15_313 and k141_15_314) or (k141_15_527 and k141_15_529 and k141_15_530) | -
COBALTt5: Cobalt (Co+2) transport via diffusion (extracellular to cytoplasm) | Co2+ [cytosol] <-> Co2+ [extracellular space] | several | - | k141_15_167 | -
COabc: Cobalt transport via ABC system | ATP [cytosol] + Co2+ [extracellular space] + H2O [cytosol] -> ADP [cytosol] + Co2+ [cytosol] + H+ [cytosol] + Phosphate [cytosol] | several | - | k141_12_74 or k141_15_387 or (k141_12_74 and k141_15_387) or (k141_15_527 and k141_15_529 and k141_15_530) | -
Cuabc: Copper transport via ABC system | ATP [cytosol] + Copper [extracellular space] + H2O [cytosol] -> ADP [cytosol] + Copper [cytosol] + H+ [cytosol] + Phosphate [cytosol] | several | 3.6.3.4 | k141_18_7 | -
Cut1: Copper export via ATPase | ATP [cytosol] + Copper [cytosol] + H2O [cytosol] -> ADP [cytosol] + Copper [extracellular space] + H+ [cytosol] + Phosphate [cytosol] | several | 3.6.3.4 | k141_18_7 | -
MG2abc: Magnesium transport via ABC system | ATP [cytosol] + H2O [cytosol] + Magnesium [extracellular space] -> ADP [cytosol] + H+ [cytosol] + Magnesium [cytosol] + Phosphate [cytosol] | several | 3.6.3.2 | k141_14_32 or k141_15_167 | -
MGt5: Magnesium transport in/out via permease (no H+) | Magnesium [cytosol] <-> Magnesium [extracellular space] | several | - | k141_15_167 | -
MNabc: Manganese transport via ABC system | ATP [cytosol] + H2O [cytosol] + Manganese [extracellular space] -> ADP [cytosol] + H+ [cytosol] + Manganese [cytosol] + Phosphate [cytosol] | several | 3.6.3.35 | k141_15_138 or k141_15_314 or k141_23_5 or (k141_15_312 and k141_15_313) | -
MNabc_rev: T0034b | ATP [cytosol] + H2O [cytosol] + Manganese [cytosol] -> ADP [cytosol] + H+ [cytosol] + Manganese [extracellular space] + Phosphate [cytosol] | several | 3.6.3.35 | k141_15_314 | -
MNt2: Manganese transport in via proton symport | H+ [extracellular space] + Manganese [extracellular space] -> H+ [cytosol] + Manganese [cytosol] | several | - | k141_18_109 | -
Mn2t | 2 H+ [extracellular space] + Manganese [cytosol] -> 2 H+ [cytosol] + Manganese [extracellular space] | several | - | k141_18_109 | -
MOBDabc: Molybdate transport via ABC system | ATP [cytosol] + H2O [cytosol] + Molybdate [extracellular space] -> ADP [cytosol] + H+ [cytosol] + Molybdate [cytosol] + Phosphate [cytosol] | several | 3.6.3.29 | k141_17_83 or (k141_21_230 and k141_21_33) | -
MOBDabc_rev: T06232b | ATP [cytosol] + H2O [cytosol] + Molybdate [cytosol] -> ADP [cytosol] + H+ [cytosol] + Molybdate [extracellular space] + Phosphate [cytosol] | several | 3.6.3.29 | k141_21_230 and k141_21_33 | -
RIBabc: D-ribose transport via ABC system | ATP [cytosol] + H2O [cytosol] + D-Ribose [extracellular space] -> ADP [cytosol] + H+ [cytosol] + Phosphate [cytosol] + D-Ribose [cytosol] | several | 3.6.3.17 | (k141_13_11 and k141_20_126) or (k141_15_403 and k141_15_405) or (k141_15_404 and k141_15_405) or (k141_17_60 and k141_20_172) or (k141_15_403 and k141_15_405 and k141_15_406) or (k141_15_404 and k141_15_405 and k141_15_406) or (k141_13_11 and k141_17_41 and k141_17_60 and k141_20_172) | -
RIBabc1: D ribose transport out via ABC system | ATP [cytosol] + H2O [cytosol] + D-Ribose [cytosol] -> ADP [cytosol] + H+ [cytosol] + Phosphate [cytosol] + D-Ribose [extracellular space] | several | - | k141_15_403 and k141_15_405 and k141_15_406 | -